Lactobacillus helveticus DPC 4571 (Tjmoutinho/Lactobacillus): Pantothenate and CoA biosynthesis
Organism: Lactobacillus helveticus DPC 4571
11 reactions and 6 genes.
The model file names no subsystems; reactions are grouped by the subsystem or pathway that their identifiers have in BiGG, VMH, KEGG or MetaCyc, so a group may be only a fragment of its pathway.

- ATP + PAN <-> ADP + H+ + 4-phosphopantothenate in the cytosol. ATP:pantothenate 4'-phosphotransferase (EC 2.7.1.33), encoded by 405566_._6_._peg_._1860 or 405566_._6_._peg_._1860.
- CTP + L-Cysteine + 4-phosphopantothenate -> PPi + CMP + 2 H+ + (R)-4'-Phosphopantothenoyl-L-cysteine in the cytosol. (R)-4'-Phosphopantothenate:L-cysteine ligase (EC 6.3.2.5), encoded by 405566_._6_._peg_._1062.
- ATP + N-Pantothenoylcysteine <-> ADP + H+ + (R)-4'-Phosphopantothenoyl-L-cysteine in the cytosol. ATP:pantothenate 4'-phosphotransferase (EC 2.7.1.33), encoded by 405566_._6_._peg_._1860.
- H+ + (R)-4'-Phosphopantothenoyl-L-cysteine -> CO2 + Phosphopantetheine in the cytosol. N-[(R)-4'-Phosphopantothenoyl]-L-cysteine carboxy-lyase (EC 4.1.1.36), encoded by 405566_._6_._peg_._1062 and 405566_._6_._peg_._1062.
- ATP + Phosphopantetheine <-> PPi + Dephospho-CoA in the cytosol. ATP:pantetheine-4'-phosphate adenylyltransferase (EC 2.7.7.3), encoded by 405566_._6_._peg_._927.
- ATP + Dephospho-CoA -> ADP + CoA + H+ in the cytosol. ATP:dephospho-CoA 3'-phosphotransferase (EC 2.7.1.24), encoded by 405566_._6_._peg_._1700.
- ATP + Pantetheine <-> ADP + H+ + Phosphopantetheine in the cytosol. ATP:pantothenate 4'-phosphotransferase (EC 2.7.1.33, 2.7.1.34), encoded by 405566_._6_._peg_._1860.
- ATP + L-Cysteine + 4-phosphopantothenate -> PPi + AMP + 2 H+ + (R)-4'-Phosphopantothenoyl-L-cysteine in the cytosol. (R)-4'-Phosphopantothenate:L-cysteine ligase (EC 6.3.2.5, 6.3.2.51), encoded by 405566_._6_._peg_._1062.
- NADP + Pantoate <-> NADPH + H+ + 2-Dehydropantoate in the cytosol. (R)-Pantoate:NADP+ 2-oxidoreductase (EC 1.1.1.169), encoded by 405566_._6_._peg_._584 or 405566_._6_._peg_._584.
- H2O + 3-Methyl-2-oxobutanoate + 5-10-Methylenetetrahydrofolate <-> Tetrahydrofolate + 2-Dehydropantoate in the cytosol. 5,10-Methylenetetrahydrofolate:3-methyl-2-oxobutanoate hydroxymethyltransferase (EC 2.1.2.11), encoded by 405566_._6_._peg_._1609.
- CoA + apo-ACP -> Adenosine 3-5-bisphosphate + ACP in the cytosol. CoA:apo-[acyl-carrier-protein] pantetheinephosphotransferase (EC 2.7.8.-, 2.7.8.7), no gene assigned.

Genes: 405566_._6_._peg_._1062, 405566_._6_._peg_._1700, 405566_._6_._peg_._927, 405566_._6_._peg_._1860, 405566_._6_._peg_._584, 405566_._6_._peg_._1609